One subsystem of AGORA2 Streptococcus agalactiae MRI Z1 012, a genome-scale metabolic model of Streptococcus agalactiae MRI Z1 012, version 2.01: 12 reactions and 6 genes.

- proton + 2 Pyruvate => (S)-2-Acetolactate + Carbon dioxide in the cytosol. acetolactate synthase (EC 2.2.1.6), encoded by alsS [WP_000140344.1]. MetaNetX MNXR68259.
- proton + Pyruvate + Thiamine diphosphate => Carbon dioxide + Hydroxy ethyl Thiamin diphosphate in the cytosol. pyruvatethiamin diphosphate acetaldehydetransferase (EC 2.2.1.6), encoded by SAG0139_RS116135 or alsS [WP_000140344.1]. MetaNetX MNXR73600.
- 3-hydroxy-2-methylpropanoate + Nicotinamide adenine dinucleotide => 2-methyl-3-oxopropanoate + proton + Nicotinamide adenine dinucleotide - reduced in the cytosol. 3 hydroxyisobutyrate dehydrogenase (EC 1.1.1.31), encoded by SAG0139_RS111140. MetaNetX MNXR2960.
- 2-Oxoglutarate + L-isoleucine <=> 3-methyl-2-oxopentanoate + L-glutamate in the cytosol. Isoleucine Transaminase (EC 2.6.1.42), encoded by 1154863.3.857_18.peg. Rhea 24804; KEGG R02199; MetaNetX MNXR96228.
- 3-methyl-2-oxopentanoate + Coenzyme A + Nicotinamide adenine dinucleotide => 2-methylbutanoyl-CoA(4-) + Carbon dioxide + Nicotinamide adenine dinucleotide - reduced in the cytosol. 2-oxoisovalerate dehydrogenase (acylating; 3-methyl-2-oxopentanoate) (EC 1.2.1.25), no gene assigned. MetaNetX MNXR79602.
- 2-Oxoglutarate + L-leucine <=> 4-methyl-2-oxopentanoate + L-glutamate in the cytosol. Leucine Transaminase (EC 2.6.1.42, 2.6.1.6, 2.6.1.67), encoded by 1154863.3.857_18.peg. Rhea 18324; KEGG R01090; MetaNetX MNXR96229.
- 4-methyl-2-oxopentanoate + Coenzyme A + Nicotinamide adenine dinucleotide <=> Carbon dioxide + Isovaleryl-CoA + Nicotinamide adenine dinucleotide - reduced in the cytosol. 2-oxoisovalerate dehydrogenase (acylating; 4-methyl-2-oxopentaoate) (EC 1.2.1.25), no gene assigned. MetaNetX MNXR3955.
- 2-Oxoglutarate + L-valine <=> 3-methyl-2-oxobutanoate + L-glutamate in the cytosol. Valine Transaminase (EC 2.6.1.42, 2.6.1.6), encoded by 1154863.3.857_18.peg. KEGG R01214; MetaNetX MNXR96230.
- (S)-2-Aceto-2-hydroxybutanoate + proton + Nicotinamide adenine dinucleotide phosphate - reduced <=> (R)-2,3-Dihydroxy-3-methylpentanoate + Nicotinamide adenine dinucleotide phosphate in the cytosol. ketol-acid reductoisomerase (2-Acetolactate) (EC 1.1.1.86), no gene assigned.
- (R)-2,3-Dihydroxy-3-methylpentanoate => 3-methyl-2-oxopentanoate + Water in the cytosol. Dihydroxy-acid dehydratase (2,3-dihydroxy-3-methylpentanoate) (EC 4.2.1.9), no gene assigned. MetaNetX MNXR79704.
- 2-methylacetoacetyl-CoA(4-) + Coenzyme A => Acetyl-CoA + Propanoyl-CoA in the cytosol. 2-Methylacetyl-CoA thiolase (EC 2.3.1.16), encoded by SAG0139_RS113480. MetaNetX MNXR342.
- L-erythro-3-Methylmalyl-CoA <=> Water + proton + Mesaconyl-CoA in the cytosol. (2R,3S)-2-methylmalyl-CoA hydro-lyase (2-methylfumaryl-CoA-forming), encoded by WP_000667365.1.

Subsystem: Valine, leucine, and isoleucine metabolism